Cardiolipin Biosynthesis CL(16:1(9Z)/18:1(9Z)/16:1(9Z)/14:0) (SMP0675373)

Organism: Pseudomonas aeruginosa (strain UCBPP-PA14)
Category: Metabolite Pathway / Metabolic
Propagated by homology from SMP0641495

Summary:
Phospholipids are membrane components in E. coli. The major phospholipids of E. coli are phosphatidylethanolamine, phosphatidylglycerol, and cardiolipin. All phospholipids contain sn-glycerol-3-phosphate esterified with fatty acids at the sn-1 and sn-2 positions. The reaction starts from a glycerone phosphate (dihydroxyacetone phosphate) produced in glycolysis. The glycerone phosphate is transformed into an sn-glycerol 3-phosphate (glycerol 3 phosphate) by NADPH-driven glycerol-3-phosphate dehydrogenase. sn-Glycerol 3-phosphate is transformed to a 1-acyl-sn-glycerol 3-phosphate (lysophosphatidic acid). This can be achieved by an sn-glycerol-3-phosphate acyltransferase that interacts either with a long-chain acyl-CoA or with an acyl-[acp]. The 1-acyl-sn-glycerol 3-phosphate is transformed into a 1,2-diacyl-sn-glycerol 3-phosphate (phosphatidic acid) through a 1-acylglycerol-3-phosphate O-acyltransferase. This compound is then converted into a CPD-diacylglycerol through a CTP phosphatidate cytididyltransferase. CPD-diacylglycerol can be transformed either into an L-1-phosphatidylserine or an L-1-phosphatidylglycerol-phosphate through a phosphatidylserine synthase or a phosphatidylglycerophosphate synthase, respectively. The L-1-phosphatidylserine transforms into L-1-phosphatidylethanolamine through a phosphatidylserine decarboxylase. On the other hand, L-1-phosphatidylglycerol-phosphate gets transformed into an L-1-phosphatidyl-glycerol through a phosphatidylglycerophosphatase. These 2 products combine to produce a cardiolipin and an ethanolamine. The L-1 phosphatidyl-glycerol can also interact with cardiolipin synthase resulting in a glycerol and a cardiolipin.